Pathway: Biosynthesis of amino acids - Vagococcus coleopterorum
KEGG pathway vah01230
Organism: Vagococcus coleopterorum (Prokaryotes > Bacteria > Bacilli > Vagococcus)
The steps and any description are KEGG's general ones. This genome's genes are matched to them by orthology.
Only part of this genome's gene assignments is listed here.
Class: Pathway map

Glycolysis, core module involving three-carbon compounds (module M00002, complete in this genome)
Step 1: Glycerone phosphate <=> D-Glyceraldehyde 3-phosphate. D-Glyceraldehyde 3-phosphate <=> Glycerone phosphate (R01015, EC 5.3.1.1). Catalysed by triosephosphate isomerase (TIM): G7081_06280.
Step 2: D-Glyceraldehyde 3-phosphate <=> 3-Phospho-D-glyceroyl phosphate. D-Glyceraldehyde 3-phosphate + Orthophosphate + NAD+ <=> 3-Phospho-D-glyceroyl phosphate + NADH + H+ (R01061, EC 1.2.1.12). Catalysed by glyceraldehyde 3-phosphate dehydrogenase (phosphorylating): gap (G7081_06290).
Step 3: 3-Phospho-D-glyceroyl phosphate <=> 3-Phospho-D-glycerate. ATP + 3-Phospho-D-glycerate <=> ADP + 3-Phospho-D-glyceroyl phosphate (R01512, EC 2.7.2.3). Catalysed by phosphoglycerate kinase: G7081_06285.
Step 4: 3-Phospho-D-glycerate <=> 2-Phospho-D-glycerate. 2-Phospho-D-glycerate <=> 3-Phospho-D-glycerate (R01518, EC 5.4.2.11, 5.4.2.12). Catalysed by 2,3-bisphosphoglycerate-dependent phosphoglycerate mutase: gpmA (G7081_02055); 2,3-bisphosphoglycerate-independent phosphoglycerate mutase: G7081_06275.
Step 5: 2-Phospho-D-glycerate <=> Phosphoenolpyruvate. 2-Phospho-D-glycerate <=> Phosphoenolpyruvate + H2O (R00658, EC 4.2.1.11). Catalysed by enolase 1/2/3: eno (G7081_06270).
Step 6: Phosphoenolpyruvate => Pyruvate. ATP + Pyruvate <=> ADP + Phosphoenolpyruvate (R00200, EC 2.7.1.40). Catalysed by pyruvate kinase: pyk (G7081_05500).

Pentose phosphate pathway, non-oxidative phase, fructose-6P => ribose-5P (module M00007, complete in this genome)
Step 1: D-Fructose 6-phosphate + D-Glyceraldehyde 3-phosphate <=> D-Erythrose 4-phosphate + D-Xylulose 5-phosphate (R01067, EC 2.2.1.1). Catalysed by transketolase: tkt (G7081_05990).
Step 2: D-Erythrose 4-phosphate + D-Fructose 6-phosphate <=> Sedoheptulose 7-phosphate + D-Glyceraldehyde 3-phosphate. Sedoheptulose 7-phosphate + D-Glyceraldehyde 3-phosphate <=> D-Erythrose 4-phosphate + D-Fructose 6-phosphate (R08575, EC 2.2.1.2). Catalysed by transaldolase: G7081_06860.
Step 3: Sedoheptulose 7-phosphate + D-Glyceraldehyde 3-phosphate <=> D-Ribose 5-phosphate + D-Xylulose 5-phosphate (R01641, EC 2.2.1.1). Catalysed by transketolase: tkt.
Step 4: D-Xylulose 5-phosphate <=> D-Ribulose 5-phosphate. D-Ribulose 5-phosphate <=> D-Xylulose 5-phosphate (R01529, EC 5.1.3.1). Catalysed by ribulose-phosphate 3-epimerase: G7081_03195.
Step 5: D-Ribulose 5-phosphate <=> D-Ribose 5-phosphate. D-Ribose 5-phosphate <=> D-Ribulose 5-phosphate (R01056, EC 5.3.1.6). Catalysed by ribose 5-phosphate isomerase A: rpiA (G7081_02045).

Shikimate pathway, phosphoenolpyruvate + erythrose-4P => chorismate (module M00022, partly present)
Step 1: Phosphoenolpyruvate + D-Erythrose 4-phosphate => 2-Dehydro-3-deoxy-D-arabino-heptonate 7-phosphate. Phosphoenolpyruvate + D-Erythrose 4-phosphate + H2O <=> 2-Dehydro-3-deoxy-D-arabino-heptonate 7-phosphate + Orthophosphate (R01826, EC 2.5.1.54). Catalysed by 3-deoxy-7-phosphoheptulonate synthase: aroF (G7081_05440).
Step 2: 2-Dehydro-3-deoxy-D-arabino-heptonate 7-phosphate => 3-Dehydroquinate. 2-Dehydro-3-deoxy-D-arabino-heptonate 7-phosphate <=> 3-Dehydroquinate + Orthophosphate (R03083, EC 4.2.3.4). Catalysed by 3-dehydroquinate synthase: aroB (G7081_05445).
Step 3: 3-Dehydroquinate => 3-Dehydroshikimate. 3-Dehydroquinate <=> 3-Dehydroshikimate + H2O (R03084, EC 4.2.1.10). Catalysed by 3-dehydroquinate dehydratase I: aroD (G7081_03845).
Step 4: 3-Dehydroshikimate => Shikimate. Reaction R02413.
Step 5: Shikimate => Shikimate 3-phosphate. ATP + Shikimate <=> ADP + Shikimate 3-phosphate (R02412, EC 2.7.1.71). Catalysed by shikimate kinase: G7081_05460.
Step 6: Shikimate 3-phosphate => 5-O-(1-Carboxyvinyl)-3-phosphoshikimate. Phosphoenolpyruvate + Shikimate 3-phosphate <=> Orthophosphate + 5-O-(1-Carboxyvinyl)-3-phosphoshikimate (R03460, EC 2.5.1.19). Catalysed by 3-phosphoshikimate 1-carboxyvinyltransferase: aroA (G7081_05455).
Step 7: 5-O-(1-Carboxyvinyl)-3-phosphoshikimate => Chorismate. 5-O-(1-Carboxyvinyl)-3-phosphoshikimate <=> Chorismate + Orthophosphate (R01714, EC 4.2.3.5). Catalysed by chorismate synthase: aroC (G7081_05450).

Formaldehyde assimilation, ribulose monophosphate pathway (module M00345, partly present)
Step 1: D-Ribulose 5-phosphate + Formaldehyde <=> D-arabino-Hex-3-ulose 6-phosphate. Reaction R05338.
Step 2: D-arabino-Hex-3-ulose 6-phosphate <=> D-Fructose 6-phosphate. Reaction R05339.
Step 3: D-Fructose 6-phosphate <=> D-Fructose 1,6-bisphosphate. ATP + D-Fructose 6-phosphate <=> ADP + D-Fructose 1,6-bisphosphate (R00756, EC 2.7.1.11). Catalysed by 6-phosphofructokinase 1: pfkA (G7081_05495).
Step 4: D-Fructose 1,6-bisphosphate <=> D-Glyceraldehyde 3-phosphate. D-Fructose 1,6-bisphosphate <=> Glycerone phosphate + D-Glyceraldehyde 3-phosphate (R01068, EC 4.1.2.13). Catalysed by fructose-bisphosphate aldolase, class II: G7081_04310.

Further reactions
- L-Cystathionine => L-Homocysteine. L-Cystathionine + H2O <=> L-Homocysteine + Ammonia + Pyruvate (R01286, EC 4.4.1.13). Catalysed by cysteine-S-conjugate beta-lyase: G7081_03285; cysteine-S-conjugate beta-lyase: G7081_03475.
- L-Threonine => 2-Oxobutanoate. L-Threonine <=> 2-Oxobutanoate + Ammonia (R00996, EC 4.3.1.19). Catalysed by threonine dehydratase: tdcB (G7081_03650).
- L-Methionine => S-Adenosyl-L-methionine. Orthophosphate + Diphosphate + S-Adenosyl-L-methionine <=> ATP + L-Methionine + H2O (R00177, EC 2.5.1.6). Catalysed by S-adenosylmethionine synthetase: G7081_02730.
- S-Adenosyl-L-homocysteine => S-Ribosyl-L-homocysteine. S-Adenosyl-L-homocysteine + H2O <=> S-Ribosyl-L-homocysteine + Adenine (R00194, EC 3.2.2.9). Catalysed by adenosylhomocysteine nucleosidase: G7081_03325.
- N-(5-Phospho-D-ribosyl)anthranilate <=> 1-(2-Carboxyphenylamino)-1-deoxy-D-ribulose 5-phosphate (R03509, EC 5.3.1.24). Catalysed by phosphoribosylanthranilate isomerase: G7081_06900.
- (S)-1-Pyrroline-5-carboxylate => L-Proline. L-Proline + NADP+ <=> (S)-1-Pyrroline-5-carboxylate + NADPH + H+ (R01251, EC 1.5.1.2). Catalysed by pyrroline-5-carboxylate reductase: proC (G7081_00590).
- Chorismate <=> Prephenate (R01715, EC 5.4.99.5). Catalysed by chorismate mutase: G7081_02525.
- D-Ribose 5-phosphate => 5-Phospho-alpha-D-ribose 1-diphosphate. ATP + D-Ribose 5-phosphate <=> AMP + 5-Phospho-alpha-D-ribose 1-diphosphate (R01049, EC 2.7.6.1). Catalysed by ribose-phosphate pyrophosphokinase: G7081_01760.
- L-Aspartate => L-Asparagine. ATP + L-Aspartate + L-Glutamine + H2O <=> AMP + Diphosphate + L-Asparagine + L-Glutamate (R00578, EC 6.3.5.4). Catalysed by asparagine synthase (glutamine-hydrolysing): asnB (G7081_05750).
- L-Glutamate => L-Glutamine. ATP + L-Glutamate + Ammonia <=> ADP + Orthophosphate + L-Glutamine (R00253, EC 6.3.1.2). Catalysed by glutamine synthetase: glnA (G7081_07360).
- Glycine <=> L-Serine. 5,10-Methylenetetrahydrofolate + Glycine + H2O <=> Tetrahydrofolate + L-Serine (R00945, EC 2.1.2.1). Catalysed by glycine hydroxymethyltransferase: G7081_04005.
- L-Serine => Pyruvate. L-Serine <=> Pyruvate + Ammonia (R00220, EC 4.3.1.17, 4.3.1.19). Catalysed by L-serine dehydratase: sdaAA (G7081_02815), sdaAB (G7081_02820); threonine dehydratase: tdcB.
- (S)-1-Pyrroline-5-carboxylate => L-Proline. L-Proline + NAD+ <=> (S)-1-Pyrroline-5-carboxylate + NADH + H+ (R01248, EC 1.5.1.2). Catalysed by pyrroline-5-carboxylate reductase: proC.

Modules complete in this genome
- Glycolysis, core module involving three-carbon compounds (M00002)
- PRPP biosynthesis, ribose-5P => PRPP (M00005)
- Pentose phosphate pathway, non-oxidative phase, fructose-6P => ribose-5P (M00007)
